Prevotella copri CB7 DSM 18205 (maitevs/proyecto_redes): Reactions with no subsystem
Organism: Segatella copri DSM 18205
13 reactions and 25 genes.

reaction | equation | compartment | EC | gene rule | PMID
Formamidopyrimidine Nucleoside Triphosphate 7, 8-8, 9-Dihydrolase | H2O + Formamidopyrimidine nucleoside triphosphate → Formate + H+ + 2,5-Diaminopyrimidine nucleoside triphosphate | cytosol | 3.5.4.16 | 537011_5_peg_362 or 537011_5_peg_5095 | -
O-Acetyl-L-homoserine acetate-lyase | O-Acetyl-L-homoserine + Reduced thioredoxin + Thiosulfate(2-) ⇌ Acetate + H+ + L-homocysteine + Sulfite + Oxidized thioredoxin | cytosol | - | 537011_5_peg_1147 or 537011_5_peg_1410 or 537011_5_peg_249 or 537011_5_peg_3388 or 537011_5_peg_3744 or 537011_5_peg_5387 | -
2-oxoglutarate synthase (rev) | CO2 + Reduced-Ferredoxin + Succinyl-CoA ⇌ 2-Oxoglutarate + CoA + Oxidized-Ferredoxin + H+ | cytosol | - | (537011_5_peg_4466 and 537011_5_peg_4467 and 537011_5_peg_4468 and 537011_5_peg_4469) or (537011_5_peg_685 and 537011_5_peg_686 and 537011_5_peg_687 and 537011_5_peg_688) | -
Isocitrate:NADP+ Oxidoreductase (Decarboxylating) Ec:1.1.1.42 | Isocitrate + NADP+ ⇌ H+ + Oxalosuccinate + NADPH | cytosol | 1.1.1.42 | 537011_5_peg_1876 or 537011_5_peg_4629 | -
Oxalosuccinate:NADP+ Oxidoreductase (Decarboxylating) Ec:1.1.1.42 | H+ + Oxalosuccinate → 2-Oxoglutarate + CO2 | cytosol | 1.1.1.42 | 537011_5_peg_1876 or 537011_5_peg_4629 | -
ATP:(R)-Glycerate 3-Phosphotransferase Ec:2.7.1.31 | ATP-energy + D-glycerate → 3-Phospho-D-glycerate + ADP + H+ | cytosol | - | 537011_5_peg_2851 | -
4-carboxymuconolactone decarboxylase | 2-Carboxy-2,5-dihydro-5-oxofuran-2-acetate + H+ → 5-Oxo-4,5-dihydrofuran-2-acetate + CO2 | cytosol | 4.1.1.44 | 537011_5_peg_2120 or 537011_5_peg_2917 | -
Pyrophosphate--fructose 6-phosphate 1-phosphotransferase, beta subunit (EC 2.7.1.90) | D-Fructose 6-phosphate + Diphosphate → D-Fructose 1,6-bisphosphate + H+ + phosphate | cytosol | - | 537011_5_peg_2145 or 537011_5_peg_3035 | -
NADPH protein-disulfide oxidoreductase | NADP+ + Protein dithiol ⇌ H+ + NADPH + Protein disulfide | cytosol | - | 537011_5_peg_2140 or 537011_5_peg_3030 | -
Biomass525 | 0.0078094 Acyl carrier protein + 0.092476 Peptidoglycan polymer (n subunits) + 0.50006 L-alanine + 0.0078094 S-Adenosyl-L-methionine + 0.28827 L-arginine + 0.23468 L-asparagine + 0.23468 L-aspartate + 40.1701 ATP-energy + 0.0078094 Calcium(2+) + 0.0078094 Chloride + 0.0078094 CoA + 0.0078094 Co2+ + 0.025039 Core oligosaccharide lipid A + 0.12988 CTP + 0.0078094 Cu2+ + 0.08898 L-cysteine + 0.011747 DATP + 0.011747 DCTP + 0.011747 DGTP + DNA replication + 0.02504 DTDP-L-rhamnose + 0.011747 DTTP + 0.0078094 FAD + 0.0078094 Fe2+ + 0.0078094 Fe3+ + 0.25601 L-glutamine + 0.25601 L-glutamate + 0.5958 Glycine + 0.2091 GTP + 34.7965 H2O + 0.092623 L-histidine + 0.28255 L-isoleucine + 0.0078094 Potassium + 0.02504 KDO(2)-lipid IV(A) with laurate + 0.43866 L-leucine + 0.33355 L-lysine + 0.14934 L-methionine + 0.0078094 Magnesium (Mg2+) + 0.0078094 Mn2+ + 0.0078094 NAD+ + 0.0078094 NADP+ + 0.18056 L-phenylalanine + 0.21543 L-proline + Protein biosynthesis + 0.0078094 Pyridoxal 5-phosphate + 0.0078094 Riboflavin + RNA transcription + 0.2097 L-serine + 0.0078094 Sulfate + 0.24665 L-threonine + 0.055157 L-tryptophan + 0.13425 L-tyrosine + 0.092476 Undecaprenyl diphosphate + 0.14027 UTP + 0.4116 L-valine + 0.0078094 Zinc → 0.092476 Peptidoglycan polymer (n-1 subunits) + 40 ADP + 0.0078094 Apoprotein [Acyl Carrier Protein] + Produced biomass + 40 H+ + 39.9922 phosphate + 0.6024 Diphosphate | cytosol | - | - | -
R-6-Hydroxywarfarin Glucuronate beta-glucuronidase  extracellular, periplasmatic | R-6-Hydroxywarfarin Glucuronate + H2O → R-6-Hydroxywarfarin + D-glucuronate + 2 H+ | periplasm | - | - | -
R-7-Hydroxy Warfarin Glucuronate beta-glucuronidase  extracellular, periplasmatic | R-7-Hydroxy Warfarin Glucuronate + H2O → R-7-Hydroxywarfarin + D-glucuronate + 2 H+ | periplasm | - | - | -
R-8-Hydroxywarfarin Glucuronate beta-glucuronidase  extracellular, periplasmatic | R-8-Hydroxywarfarin Glucuronate + H2O → R-8-Hydroxywarfarin + D-glucuronate + 2 H+ | periplasm | - | - | -

Genes: 537011_5_peg_362, 537011_5_peg_5095, 537011_5_peg_1147, 537011_5_peg_1410, 537011_5_peg_249, 537011_5_peg_3388, 537011_5_peg_3744, 537011_5_peg_5387, 537011_5_peg_4466, 537011_5_peg_4467, 537011_5_peg_4468, 537011_5_peg_4469, 537011_5_peg_685, 537011_5_peg_686, 537011_5_peg_687, 537011_5_peg_688, 537011_5_peg_1876, 537011_5_peg_4629, 537011_5_peg_2851, 537011_5_peg_2120, 537011_5_peg_2917, 537011_5_peg_2145, 537011_5_peg_3035, 537011_5_peg_2140, 537011_5_peg_3030